One subsystem of E. coli iJR904 (bioasp/meneco-pp), a genome-scale metabolic model of an organism or community that the file does not name: 58 reactions.
The model file names no subsystems; reactions are grouped by the subsystem or pathway that their identifiers have in BiGG, VMH, KEGG or MetaCyc, so a group may be only a fragment of its pathway.

- Silver [cytosol] + H+ [extraorganism] -> H+ [cytosol] + Silver [extraorganism]. Silver transport out via proton antiport, no gene assigned.
- 2 arbtn-fe3 + Flavin adenine dinucleotide reduced -> 2 H+ + 2 Fe2+ + Flavin adenine dinucleotide oxidized + 2 Aerobactin minus Fe3 in the cytosol. Aerobactin reductase, no gene assigned.
- Aerobactin minus Fe3 [cytosol] + H+ [periplasm] -> H+ [cytosol] + Aerobactin minus Fe3 [periplasm]. Aerobactin secretion (to periplasm), no gene assigned.
- Fe2+ [cytosol] + H+ [periplasm] -> H+ [cytosol] + Fe2+ [periplasm]. Iron (Fe+2) transport out via proton antiport (periplasm), no gene assigned.
- ATP C10H12N5O13P3 [cytosol] + Fe2+ [periplasm] + H2O [cytosol] -> ADP C10H12N5O10P2 [cytosol] + H+ [cytosol] + Phosphate [cytosol] + Fe2+ [cytosol]. Iron (II) transport via ABC system (periplasm), no gene assigned.
- Fe2+ [periplasm] + H+ [periplasm] -> H+ [cytosol] + Fe2+ [cytosol]. Iron (II) transport in via proton symport (periplasm), no gene assigned.
- 2 arbtn-fe3 + Reduced FMN -> 2 H+ + FMN C17H19N4O9P + 2 Fe2+ + 2 Aerobactin minus Fe3 in the cytosol. Aerobactin reductase, no gene assigned.
- Arsenate + 2 Reduced glutathione -> H2O + Oxidized glutathione + Arsenite in the cytosol. Arsenate reductase (EC 1.20.4.1), no gene assigned.
- Calcium [cytosol] + H+ [periplasm] -> H+ [cytosol] + Calcium [periplasm]. Calcium (Ca+2) transport out via proton antiport (periplasm), no gene assigned.
- 2 Chloride [periplasm] + H+ [cytosol] -> 2 Chloride [cytosol] + H+ [periplasm]. Chloride transport out via proton antiport (2:1) (periplasm), no gene assigned.
- 2 Coprogen + Reduced FMN -> 2 H+ + FMN C17H19N4O9P + 2 Fe2+ + 2 cpgn-un in the cytosol. Coprogen(Fe(III)) reductase, no gene assigned.
- cpgn-un [cytosol] + H+ [periplasm] -> H+ [cytosol] + cpgn-un [periplasm]. Coprogen unloaded secretion, no gene assigned.
- 2 Coprogen + Reduced riboflavin -> 2 H+ + Riboflavin C17H20N4O6 + 2 Fe2+ + 2 cpgn-un in the cytosol. Coprogen(Fe(III)) reductase, no gene assigned.
- Copper [periplasm] -> Copper [cytosol]. Copper transport in via permease (no H+), no gene assigned.
- Reduced FMN + Isethionic acid + O2 -> Sulfite + H+ + FMN C17H19N4O9P + Glycolaldehyde + H2O in the cytosol. FMNH2-dependent monooxygenase (EC 1.14.14.5), no gene assigned.
- Reduced FMN + Methanesulfonate + O2 -> Sulfite + H+ + FMN C17H19N4O9P + Formaldehyde + H2O in the cytosol. FMNH2-dependent monooxygenase (methanesulfonate) (EC 1.14.14.34, 1.14.14.5, 1.14.14.), no gene assigned.
- Ethanesulfonate + Reduced FMN + O2 -> Sulfite + H+ + FMN C17H19N4O9P + H2O + Acetaldehyde in the cytosol. FMNH2-dependent monooxygenase (ethanesulfonate), no gene assigned.
- ATP C10H12N5O13P3 [cytosol] + Fe(III)dicitrate [periplasm] + H2O [cytosol] -> ADP C10H12N5O10P2 [cytosol] + H+ [cytosol] + Iron (Fe3+) [cytosol] + 2 Citrate [cytosol] + Phosphate [cytosol]. Iron transport from ferric-dicitrate via ABC system (periplasm), no gene assigned.
- Ferric 2,3-dihydroxybenzoylserine -> Iron (Fe3+) + 2,3-dihydroxybenzoylserine in the cytosol. Release of Fe(III) from ferric 2,3-dihydroxybenzoylserine, no gene assigned.
- Flavin adenine dinucleotide reduced + 2 Fe(III)hydroxamate -> 2 H+ + 2 fe3hox-un + 2 Fe2+ + Flavin adenine dinucleotide oxidized in the cytosol. Fe(III)hydroxamate reductase, no gene assigned.
- 2 Fe(III)hydroxamate + Reduced FMN -> 2 H+ + FMN C17H19N4O9P + 2 fe3hox-un + 2 Fe2+ in the cytosol. Fe(III)hydroxamate reductase, no gene assigned.
- 2 Fe(III)hydroxamate + Reduced riboflavin -> 2 H+ + 2 fe3hox-un + Riboflavin C17H20N4O6 + 2 Fe2+ in the cytosol. Fe(III)hydroxamate reductase, no gene assigned.
- fe3hox-un [periplasm] + H+ [periplasm] -> H+ [cytosol] + fe3hox-un [extraorganism]. Fe(III)hydroxamate unloaded secretion (extracellular), no gene assigned.
- Iron (Fe3+) + fe3hox-un -> Fe(III)hydroxamate in the extraorganism. Fe(III) hydroxamate Fe-loading reaction (spontaneaous), no gene assigned.
- ATP C10H12N5O13P3 [cytosol] + Ferrichrome [periplasm] + H2O [cytosol] -> ADP C10H12N5O10P2 [cytosol] + H+ [cytosol] + Phosphate [cytosol] + Ferrichrome [cytosol]. Ferrichrome transport via ABC system (periplasm) (EC 3.6.3.34), no gene assigned.
- Flavin adenine dinucleotide reduced + 2 Ferrichrome -> 2 H+ + 2 fecrm-un + 2 Fe2+ + Flavin adenine dinucleotide oxidized in the cytosol. Ferrichrome reductase, no gene assigned.
- fecrm-un [cytosol] + H+ [periplasm] -> fecrm-un [periplasm] + H+ [cytosol]. Ferrichrome (minus Fe) secretion (to periplasm), no gene assigned.
- fecrm-un [periplasm] + H+ [periplasm] -> H+ [cytosol] + fecrm-un [extraorganism]. Ferrichrome (minus Fe) secretion (to extracellular), no gene assigned.
- ATP C10H12N5O13P3 [cytosol] + Fe-enterobactin [periplasm] + H2O [cytosol] -> ADP C10H12N5O10P2 [cytosol] + H+ [cytosol] + Phosphate [cytosol] + Fe-enterobactin [cytosol]. Fe-enterobactin transport via ABC system (periplasm) (EC 3.6.3.34), no gene assigned.
- 2 Fe-enterobactin + Reduced riboflavin -> 2 H+ + 2 Enterochelin + Riboflavin C17H20N4O6 + 2 Fe2+ in the cytosol. Fe-enterobactin reduction (Fe(III)-unloading), no gene assigned.
- Enterochelin + 3 H2O -> 3 H+ + 3 2,3-dihydroxybenzoylserine in the cytosol. Enterochelin Esterase (EC 3.1.1), no gene assigned.
- Enterochelin [periplasm] + H+ [periplasm] -> H+ [cytosol] + Enterochelin [extraorganism]. Enterochelin transport (secretion periplasm), no gene assigned.
- ATP C10H12N5O13P3 [cytosol] + Generic ferrioxamine-Fe-III [periplasm] + H2O [cytosol] -> ADP C10H12N5O10P2 [cytosol] + H+ [cytosol] + Phosphate [cytosol] + Generic ferrioxamine-Fe-III [cytosol]. Ferroxamine transport via ABC system (periplasm), no gene assigned.
- 2 Generic ferrioxamine-Fe-III + Reduced FMN -> 2 H+ + FMN C17H19N4O9P + 2 feoxam-un + 2 Fe2+ in the cytosol. Ferroxamine reductase, no gene assigned.
- feoxam-un [cytosol] + H+ [periplasm] -> feoxam-un [periplasm] + H+ [cytosol]. Ferroxamine (minus Fe3) secretion (to periplasm), no gene assigned.
- feoxam-un [periplasm] + H+ [periplasm] -> H+ [cytosol] + feoxam-un [extraorganism]. Ferroxamine (minus Fe3) secretion (to extracellular), no gene assigned.
- ATP C10H12N5O13P3 [cytosol] + H2O [cytosol] + Mercury charged 2 Hg [cytosol] -> ADP C10H12N5O10P2 [cytosol] + H+ [cytosol] + Phosphate [cytosol] + Mercury charged 2 Hg [periplasm]. Mercury (Hg+2) ABC transporter (periplasm), no gene assigned.
- 3 H+ [periplasm] + 2 Sodium [cytosol] -> 3 H+ [cytosol] + 2 Sodium [periplasm]. Sodium proton antiporter (H:NA is 1.5) (periplasm), no gene assigned.
- H+ [periplasm] + Sodium [cytosol] -> H+ [cytosol] + Sodium [periplasm]. Sodium transport out via proton antiport (cytoplasm to periplasm), no gene assigned.
- Nickel [periplasm] -> Nickel [cytosol]. Nickel (+2) transport in via permease (no H+), no gene assigned.
- ATP C10H12N5O13P3 [cytosol] + H2O [cytosol] + Nickel [periplasm] -> ADP C10H12N5O10P2 [cytosol] + H+ [cytosol] + Phosphate [cytosol] + Nickel [cytosol]. Nickel transport via ABC system (uptake, periplasm) (EC 3.6.3.24), no gene assigned.
- H+ [periplasm] + Nitrite [periplasm] <-> Nitrite [cytosol] + H+ [cytosol]. Nitrite transport in via proton symport, reversible (periplasm), no gene assigned.
- Nitric oxide [periplasm] <-> Nitric oxide [cytosol]. NO transport (diffusion), no gene assigned.
- O2 [periplasm] <-> O2 [cytosol]. O2 transport via diffusion (periplasm), no gene assigned.
- H+ [periplasm] + Phosphate [periplasm] <-> H+ [cytosol] + Phosphate [cytosol]. Phosphate reversible transport via symport (periplasm), no gene assigned.
- ATP C10H12N5O13P3 [cytosol] + H2O [cytosol] + Phosphate [periplasm] -> ADP C10H12N5O10P2 [cytosol] + H+ [cytosol] + 2 Phosphate [cytosol]. Phosphate transport via ABC system (uptake, periplasm) (EC 3.6.3.27), no gene assigned.
- ATP C10H12N5O13P3 [cytosol] + H2O [cytosol] + Sulfate [periplasm] -> ADP C10H12N5O10P2 [cytosol] + H+ [cytosol] + Sulfate [cytosol] + Phosphate [cytosol]. Sulfate transport via ABC system (periplasm) (EC 3.6.3.25), no gene assigned.
- ATP C10H12N5O13P3 [cytosol] + H2O [cytosol] + Tungstate [periplasm] -> ADP C10H12N5O10P2 [cytosol] + H+ [cytosol] + Tungstate [cytosol] + Phosphate [cytosol]. Tungstate transport via ABC system (periplasm) (EC 3.6.3.55), no gene assigned.
- Cadmium [cytosol] + H+ [periplasm] -> H+ [cytosol] + Cadmium [periplasm]. Cadmium (Cd+2) transport out via proton antiport (periplasm), no gene assigned.
- Cadmium [periplasm] -> Cadmium [cytosol]. Cadmium (+2) transport in via permease (no H+), no gene assigned.
- ATP C10H12N5O13P3 [cytosol] + Co2+ [cytosol] + H2O [cytosol] -> ADP C10H12N5O10P2 [cytosol] + H+ [cytosol] + Co2+ [periplasm] + Phosphate [cytosol]. Cobalt (Co+2) ABC transporter (periplasm), no gene assigned.
- Co2+ [periplasm] -> Co2+ [cytosol]. Cobalt transport in via permease (no H+), no gene assigned.
- H+ [periplasm] + Potassium [periplasm] -> H+ [cytosol] + Potassium [cytosol]. Potassium transport in via proton symport (periplasm), no gene assigned.
- H+ [periplasm] + Potassium [cytosol] -> H+ [cytosol] + Potassium [periplasm]. Potassium transport out via proton antiport (periplasm), no gene assigned.
- H+ [periplasm] + Manganese [cytosol] -> H+ [cytosol] + Manganese [periplasm]. Manganese (Mn+2) transport out via proton antiport (periplasm), no gene assigned.
- Manganese [periplasm] -> Manganese [cytosol]. Manganese transport in via permease (no H+), no gene assigned.
- H+ [periplasm] + Zinc [cytosol] -> H+ [cytosol] + Zinc [periplasm]. Zinc (Zn+2) transport out via proton antiport (periplasm), no gene assigned.
- Zinc [periplasm] -> Zinc [cytosol]. Zinc transport in via permease (no H+), no gene assigned.

Subsystem: Inorganic Ion Transport and Metabolism